Glycine, serine and threonine metabolism in Gardnerella vaginalis
Subsystem of 2702.105 (emmamglass/bacterialvaginosis_interactions), a genome-scale metabolic model of Gardnerella vaginalis. It holds 10 reactions and 11 genes.
The model file names no subsystems; reactions are grouped by the subsystem or pathway that their identifiers have in BiGG, VMH, KEGG or MetaCyc, so a group may be only a fragment of its pathway.
Identifiers like gvg:HMPREF0421_20795 are KEGG genes, often of other species, which seem to stand in for this genome's matching genes.

reaction | equation | compartment | EC | gene rule | PMID
L-O-Phosphoserine phosphohydrolase | phosphoserine + H2O => Phosphate + L-Serine | cytosol | 3.1.3.3 | gvg:HMPREF0421_20795 | -
L-Serine Ammonia-Lyase | L-Serine => NH3 + Pyruvate | cytosol | 4.2.1.13, 4.3.1.17, 4.3.1.19 | gvg:HMPREF0421_20456 | -
L-Serine Hydro-Lyase [Adding 1-C-(Indol-3-Yl)Glycerol 3-Phosphate; L-Tryptophan And Glyceraldehyde-3-Phosphate-Forming] | Indoleglycerol phosphate + L-Serine <=> L-Tryptophan + H2O + Glyceraldehyde3-phosphate | cytosol | 4.2.1.20 | - | -
Aspartate Kinase | ATP + L-Aspartate <=> ADP + 4-Phospho-L-aspartate | cytosol | 2.7.2.4 | gvg:HMPREF0421_20042 or blo:BL0493 | -
Aspartate-Semialdehyde Dehydrogenase | 4-Phospho-L-aspartate + NADPH + H+ <=> L-Aspartate4-semialdehyde + NADP + Phosphate | cytosol | 1.2.1.11 | kci:CKCE_0405 or gvg:HMPREF0421_20040 | -
Homoserine Dehydrogenase | NAD + L-Homoserine <=> NADH + H+ + L-Aspartate4-semialdehyde | cytosol | 1.1.1.3 | gvg:HMPREF0421_20315 | -
Homoserine Dehydrogenase | NADP + L-Homoserine <=> NADPH + H+ + L-Aspartate4-semialdehyde | cytosol | 1.1.1.3 | gvg:HMPREF0421_20315 | -
ATP:L-homoserine O-phosphotransferase | L-Homoserine + ATP => O-Phospho-L-homoserine + ADP + H+ | cytosol | 2.7.1.39 | gvg:HMPREF0421_20507 or gvg:HMPREF0421_20316 | -
O-Phospho-L-homoserine phospho-lyase (adding water) | H2O + O-Phospho-L-homoserine => L-Threonine + Phosphate | cytosol | 4.2.3.1, 4.2.99.2 | gvg:HMPREF0421_20865 | -
Creatine amidinohydrolase | Creatine + H2O => Urea + Sarcosine | cytosol | 3.5.3.3 | bph:Bphy_6284 | -

Genes: gvg:HMPREF0421_20795, gvg:HMPREF0421_20456, kci:CKCE_0405, gvg:HMPREF0421_20040, gvg:HMPREF0421_20042, blo:BL0493, gvg:HMPREF0421_20507, gvg:HMPREF0421_20316, bph:Bphy_6284, gvg:HMPREF0421_20315, gvg:HMPREF0421_20865